One subsystem of Lactobacillus plantarum strain FBR5 (Tjmoutinho/Lactobacillus), a genome-scale metabolic model of Lactiplantibacillus plantarum: 5 reactions and 5 genes.
The model file names no subsystems; reactions are grouped by the subsystem or pathway that their identifiers have in BiGG, VMH, KEGG or MetaCyc, so a group may be only a fragment of its pathway.

- H2O + Cys-Gly ⇌ Glycine + L-Cysteine in the cytosol. L-cysteinylglycine dipeptidase (EC 3.4.11.1, 3.4.11.2, 3.4.11.23), encoded by 1590_._196_._peg_._2371 or 1590_._196_._peg_._1607.
- ATP + Glycine + gamma-Glutamylcysteine → ADP + Phosphate + GSH + H+ in the cytosol. gamma-L-Glutamyl-L-cysteine:glycine ligase (ADP-forming) (EC 6.3.2.3), encoded by 1590_._196_._peg_._2215.
- H2O2 + 2 GSH → 2 H2O + Oxidized glutathione in the cytosol. Glutathione:hydrogen-peroxide oxidoreductase (EC 1.11.1.9), encoded by 1590_._196_._peg_._2340 or 1590_._196_._peg_._2340.
- 2 GSH + H2S2O3 ⇌ H+ + Sulfite + Oxidized glutathione + H2S in the cytosol. Thiosulfate:thiol sulfurtransferase (EC 2.8.1.3), encoded by 1590_._196_._peg_._750.
- ATP + L-Glutamate + L-Cysteine → ADP + Phosphate + H+ + gamma-Glutamylcysteine in the cytosol. L-Glutamate:L-cysteine gamma-ligase (ADP-forming) (EC 6.3.2.2), encoded by 1590_._196_._peg_._2215.

Subsystem: Glutathione metabolism